879307.3 (emmamglass/Gardnerella_Pangenome): D-Glutamine and D-glutamate metabolism
Organism: Gardnerella vaginalis 315-A
3 reactions and 5 genes.
The model file names no subsystems; reactions are grouped by the subsystem or pathway that their identifiers have in BiGG, VMH, KEGG or MetaCyc, so a group may be only a fragment of its pathway.
Identifiers like ndk:I601_2734 are KEGG genes, often of other species, which seem to stand in for this genome's matching genes.

1. UDP-N-acetylmuramate:L-alanine ligase (ADP-forming) (rxn02286_c), EC 6.3.2.8
   UDP-MurNAc + ATP + L-Alanine -> UDP-N-acetylmuramoyl-L-alanine + ADP + Phosphate + H+  (cytosol)
   Genes: ndk:I601_2734 or gvg:HMPREF0421_20475

2. UDP-N-acetylmuramoyl-L-alanine:D-glutamate ligase(ADP-forming) (rxn02008_c), EC 6.3.2.9
   UDP-N-acetylmuramoyl-L-alanine + ATP + D-Glutamate -> UDP-N-acetylmuramoyl-L-alanyl-D-glutamate + ADP + Phosphate + H+  (cytosol)
   Genes: teh:GKE56_06805 or gvg:HMPREF0421_20472

3. Glutamate Racemase (rxn00193_c), EC 5.1.1.3
   L-Glutamate <-> D-Glutamate  (cytosol)
   Genes: gvg:HMPREF0421_20490